# ABC transporters - Staphylococcus aureus subsp. aureus USA300_TCH1516 (CA-MRSA)
KEGG pathway sax02010
Organism: Staphylococcus aureus subsp. aureus USA300_TCH1516 (CA-MRSA) (Prokaryotes > Bacteria > Bacilli > Staphylococcus)
Derived from the reference map by orthology, which does not show that the pathway is active here.
Class: Environmental Information Processing > Membrane transport

Interactions and regulation (reference wiring, genes placed by orthology)
  Orthophosphate is linked to the complex of pstB + pstA + pstC + pstS (relation type not given).
  Orthophosphoric monoester is linked to the complex of USA300HOU_0154 [phnC] + USA300HOU_0152 [phnE]/USA300HOU_0153 [phnE] + USA300HOU_0155 [phnD] (relation type not given).
  Teichoic acid is linked to the complex of tagH/USA300HOU_1866 [tagH] + tagG/USA300HOU_1865 [tagG] (relation type not given).
  Hemine is linked to the complex of htrB + htrA (relation type not given).
  Bacitracin is linked to the complex of pUSA300HOUMR0024 [bcrA] + pUSA300HOUMR0023 [bcrB] (relation type not given).
  Spermidine/Putrescine is linked to the complex of potA + potD (relation type not given).
  Molybdate is linked to the complex of modC + modB + modA (relation type not given).
  L-Cystine is linked to the complex of USA300HOU_2393 [tcyC] + USA300HOU_2394 [tcyB] + USA300HOU_2395 [tcyA] (relation type not given).
  Bacitracin is linked to the complex of USA300HOU_2703 [bceA] + USA300HOU_2704 [bceB] (relation type not given).
  L-Arginine/L-Lysine/L-Histidine is linked to the complex of USA300HOU_1853 [artQ] + glnQ (relation type not given).
  Maltose/Maltodextrin is linked to USA300HOU_0220 [msmX] (relation type not given).
  Betaine/Choline/L-Proline is linked to the complex of USA300HOU_0745 [opuA]/USA300HOU_2437 [opuA] + opuCD/USA300HOU_2436 [opuBD] + opuBC/USA300HOU_0746 [opuC] (relation type not given).
  Galactose oligosaccharide/Cyclomaltodextrin/Maltodextrin is linked to the complex of USA300HOU_0220 [msmX] + USA300HOU_0223 [ganQ] + USA300HOU_0222 [ganP] + USA300HOU_0221 [cycB] (relation type not given).
  Bacitracin is linked to the complex of USA300HOU_2622 [braD] + USA300HOU_2621 [braE] (relation type not given).
  Colistin sulfate/Polymyxin B is linked to the complex of vraF + vraE (relation type not given).
  Melibiose/Raffinose/Isomaltotriose is linked to USA300HOU_0220 [msmX] (relation type not given).
  Mannitol/D-Sorbitol is linked to USA300HOU_0220 [msmX] (relation type not given).
  D-Methionine is linked to the complex of USA300HOU_0847 [metN] + USA300HOU_0848 [metI] + USA300HOU_0464 [metQ]/USA300HOU_0849 [metQ] (relation type not given).
  Sucrose/Maltose/alpha,alpha-Trehalose is linked to USA300HOU_0220 [msmX] (relation type not given).
  Oligopeptide is linked to the complex of oppF1 + oppD1 + oppC1 + oppB1 + oppA1 (relation type not given).
  Nickel(2+) is linked to the complex of USA300HOU_2454 [nikE] + USA300HOU_2455 [nikD] + USA300HOU_2456 [nikC] + USA300HOU_2457 [nikB] + USA300HOU_2458 [nikA] (relation type not given).
  Cellobiose is linked to USA300HOU_0220 [msmX] (relation type not given).
  alpha-1,5-L-Arabinobiose/alpha-1,5-L-Arabinotriose/alpha-1,5-L-Arabinotetraose is linked to USA300HOU_0220 [msmX] (relation type not given).
  Chitobiose is linked to USA300HOU_0220 [msmX] (relation type not given).
  Fe(III)dicitrate is linked to the complex of USA300HOU_2169 [fecB] + USA300HOU_2168 [fecC] + USA300HOU_2167 [fecD] (relation type not given).
  Manganese is linked to the complex of USA300HOU_0653 [mntA] + USA300HOU_0652 [mntB] + USA300HOU_0651 [mntC] (relation type not given).
  D-Glucose/D-Mannose is linked to USA300HOU_0220 [msmX] (relation type not given).
  Zinc cation is linked to the complex of USA300HOU_1558 [znuC] + USA300HOU_1557 [znuB] + USA300HOU_2386 [znuA] (relation type not given).
  Biotin is linked to USA300HOU_2264 [bioY] (relation type not given).
  Biotin is linked to the complex of USA300HOU_1019 [ecfT]/USA300HOU_2211 [ecfT]/USA300HOU_2685 [ecfT] + USA300HOU_2213 [ecfA1] + USA300HOU_2264 [bioY] + USA300HOU_2212 [ecfA2] (relation type not given).

Genes
  modA (USA300HOU_2261): molybdenum (Mo2+) ABC superfamily ATP binding cassette transporter, binding protein [K02020]
  modB (USA300HOU_2260): molybdenum (Mo2+) ABC superfamily ATP binding cassette transporter, membrane protein [K02018]
  modC (USA300HOU_2259): molybdenum (Mo2+) ABC superfamily ATP binding cassette transporter, ABC protein [K02017; EC 7.3.2.5]
  potD (USA300HOU_1043): spermidine/putrescine ABC superfamily ATP binding cassette transporter, binding protein [K11069]
  potA (USA300HOU_1042): spermidine/putrescine ABC superfamily ATP binding cassette transporter, ABC protein [K11072; EC 7.6.2.11]
  USA300HOU_0746: possible glycine betaine/carnitine/choline ABC superfamily ATP binding cassette transporter, membrane protein [K05845]
  opuBC (USA300HOU_2435): glycine betaine/L-proline ABC superfamily ATP binding cassette transporter, binding protein [K05845]
  opuCD (USA300HOU_2434): glycine betaine/L-proline ABC superfamily ATP binding cassette transporter, membrane protein [K05846]
  USA300HOU_2436: glycine betaine/choline ABC superfamily ATP binding cassette transporter, membrane protein [K05846]
  USA300HOU_0745: glycine/betaine/carnitine/choline ABC superfamily ATP binding cassette transporter, ABC protein [K05847; EC 7.6.2.9]
  USA300HOU_2437: glycine betaine/choline ABC superfamily ATP binding cassette transporter, ABC protein [K05847; EC 7.6.2.9]
  USA300HOU_0220: maltose/maltodextrin ABC superfamily ATP binding cassette transporter, ABC protein [K10112; EC 7.5.2.-]
  USA300HOU_0221: maltose/maltodextrin ABC superfamily ATP binding cassette transporter, binding protein [K15770]
  USA300HOU_0222: maltose/maltodextrin ABC superfamily ATP binding cassette transporter, membrane protein [K15771]
  USA300HOU_0223: maltose/maltodextrin ABC superfamily ATP binding cassette transporter, membrane protein [K15772]
  rbsD (USA300HOU_0281): ribose ABC superfamily ATP binding cassette transporter, membrane protein [K06726; EC 5.4.99.62]
  pstS (USA300HOU_1324): phosphate ABC superfamily ATP binding cassette transporter, binding protein [K02040]
  pstC (USA300HOU_1322): phosphate ABC superfamily ATP binding cassette transporter, membrane protein [K02037]
  pstA (USA300HOU_1321): phosphate ABC superfamily ATP binding cassette transporter, membrane protein [K02038]
  pstB (USA300HOU_1320): phosphate ABC superfamily ATP binding cassette transporter, ABC protein [K02036; EC 7.3.2.1]
  USA300HOU_0155: ABC superfamily ATP binding cassette transporter, binding protein [K02044]
  USA300HOU_0152: ABC superfamily ATP binding cassette transporter, membrane protein [K02042]
  USA300HOU_0153: ABC superfamily ATP binding cassette transporter, membrane protein [K02042]
  USA300HOU_0154: ABC superfamily ATP binding cassette transporter, ABC protein [K02041; EC 7.3.2.2]
  USA300HOU_2395: amino acid ABC superfamily ATP binding cassette transporter, binding protein [K02424]
  USA300HOU_2394: ABC superfamily ATP binding cassette transporter, membrane protein [K10009]
  USA300HOU_2393: ABC superfamily ATP binding cassette transporter, ABC protein [K10010; EC 7.4.2.1]
  USA300HOU_1853: amino acid ABC superfamily ATP binding cassette transporter, membrane protein [K17077]
  glnQ (USA300HOU_1852): glutamate ABC superfamily ATP binding cassette transporter, ABC protein [K23060; EC 7.4.2.1]
  USA300HOU_0464: ABC superfamily ATP binding cassette transporter, binding protein [K02073]
  USA300HOU_0849: ABC superfamily ATP binding cassette transporter, binding protein [K02073]
  USA300HOU_0848: ABC superfamily ATP binding cassette transporter, membrane protein [K02072]
  USA300HOU_0847: ABC superfamily ATP binding cassette transporter, ABC protein [K02071]
  oppA1 (USA300HOU_0948): oligopeptide ABC superfamily ATP binding cassette transporter, binding protein [K15580]
  oppB1 (USA300HOU_0944): oligopeptide ABC superfamily ATP binding cassette transporter, membrane protein [K15581]
  oppC1 (USA300HOU_0945): oligopeptide ABC superfamily ATP binding cassette transporter, membrane protein [K15582]
  oppD1 (USA300HOU_0946): oligopeptide ABC superfamily ATP binding cassette transporter, ABC protein [K15583]
  oppF1 (USA300HOU_0947): oligopeptide ABC superfamily ATP binding cassette transporter, ABC protein [K10823]
  USA300HOU_2458: oligopeptide ABC superfamily ATP binding cassette transporter, binding protein [K15584]
  USA300HOU_2457: oligopeptide ABC superfamily ATP binding cassette transporter, membrane protein [K15585]
  USA300HOU_2456: oligopeptide ABC superfamily ATP binding cassette transporter, membrane protein [K15586]
  USA300HOU_2455: oligopeptide ABC superfamily ATP binding cassette transporter, ABC protein [K15587; EC 7.2.2.11]
  USA300HOU_2454: ABC superfamily ATP binding cassette transporter, ABC protein [K10824; EC 7.2.2.11]
  USA300HOU_2169: possible iron (Fe3+) ABC superfamily ATP binding cassette transporter, binding protein [K23181]
  USA300HOU_2167: iron (Fe3+) ABC superfamily ATP binding cassette transporter, membrane protein [K23182]
  USA300HOU_2168: possible iron (Fe3+) ABC superfamily ATP binding cassette transporter, membrane protein [K23183]
  USA300HOU_0651: ABC superfamily ATP binding cassette transporter, binding protein [K19975]
  USA300HOU_0652: ABC superfamily ATP binding cassette transporter, membrane protein [K19976]
  USA300HOU_0653: ABC superfamily ATP binding cassette transporter, ABC protein [K19973; EC 7.2.2.5]
  USA300HOU_2386: ABC superfamily ATP binding cassette transporter, binding protein [K09815]
  USA300HOU_1557: ABC superfamily ATP binding cassette transporter, membrane protein [K09816]
  USA300HOU_1558: ABC superfamily ATP binding cassette transporter, ABC protein [K09817; EC 7.2.2.20]
  USA300HOU_2264: biotin biosynthesis protein [K03523]
  USA300HOU_1019: ABC superfamily ATP binding cassette transporter, membrane protein [K16785]
  USA300HOU_2211: cobalt (Co2+) ABC superfamily ATP binding cassette transporter, membrane protein [K16785]
  USA300HOU_2685: cobalt (Co2+) ABC superfamily ATP binding cassette transporter, membrane protein [K16785]
  USA300HOU_2213: ABC superfamily ATP binding cassette transporter, ABC protein [K16786; EC 7.-.-.-]
  USA300HOU_2212: cobalt (Co2+) ABC superfamily ATP binding cassette transporter, ABC protein [K16787; EC 7.-.-.-]
  tagG (USA300HOU_0658): teichoic acid ABC superfamily ATP binding cassette transporter, membrane protein [K09692]
  USA300HOU_1865: teichoic acid ABC superfamily ATP binding cassette transporter, membrane protein [K09692]
  tagH (USA300HOU_0657): ABC superfamily ATP binding cassette transporter, ABC protein [K09693; EC 7.5.2.4]
  USA300HOU_1866: teichoic acid ABC superfamily ATP binding cassette transporter, ABC protein [K09693; EC 7.5.2.4]
  htrA (USA300HOU_2343): hemin ABC superfamily ATP binding cassette transporter, membrane protein [K09813]
  htrB (USA300HOU_2342): hemin ABC superfamily ATP binding cassette transporter, ABC protein [K09814; EC 7.6.2.-]
  pUSA300HOUMR0023: bacitracin ABC ATP binding cassette transporter, membrane protein [K19310]
  pUSA300HOUMR0024: bacitracin ABC ATP binding cassette transporter, ABC protein [K19309]
  USA300HOU_2704: ABC superfamily ATP binding cassette transporter, membrane protein [K11632]
  USA300HOU_2703: ABC superfamily ATP binding cassette transporter, ABC protein [K11631]
  epiE (USA300HOU_1809): epidermin ABC superfamily ATP binding cassette transporter, membrane protein [K20491]
  epiG (USA300HOU_1808): lantibiotic epidermin immunity protein F [K20494]
  epiF (USA300HOU_1810): epidermin ABC superfamily ATP binding cassette transporter, ABC protein [K20490]
  USA300HOU_2516: hypothetical protein [K16916]
  USA300HOU_2515: ABC superfamily ATP binding cassette transporter, ABC protein [K16917]
  USA300HOU_2621: ABC superfamily ATP binding cassette transporter, membrane protein [K19084]
  USA300HOU_2622: ABC superfamily ATP binding cassette transporter, ABC protein [K19083]
  vraE (USA300HOU_0683): ABC superfamily ATP binding cassette transporter, membrane protein [K19080]
  vraF (USA300HOU_0682): possible ABC superfamily ATP binding cassette transporter, ABC protein [K19079]
  USA300HOU_2413: ABC superfamily ATP binding cassette transporter, ABC/membrane protein [K14698; EC 7.-.-.-]
  USA300HOU_2412: ABC superfamily ATP binding cassette transporter, ABC/membrane protein [K14699; EC 7.-.-.-]
  USA300HOU_0663: ABC superfamily ATP binding cassette transporter, ABC protein [K18104; EC 7.6.2.2]
  USA300HOU_0708: ABC superfamily ATP binding cassette transporter, ABC protein [K16012]
  USA300HOU_0707: ABC superfamily ATP binding cassette transporter, ABC protein [K16013]
  pUSA300HOUMR0028: macrolide transporter [K18231]
